Bacillus_subtilis_subsp._subtilis_str._168_SEED_model (yw595/SEED): Lysine biosynthesis
Organism: Bacillus subtilis subsp. subtilis str. 168
4 reactions and 4 genes.
The model file names no subsystems; reactions are grouped by the subsystem or pathway that their identifiers have in BiGG, VMH, KEGG or MetaCyc, so a group may be only a fragment of its pathway.

1. 2,3,4,5-Tetrahydrodipicolinate:NADP+ oxidoreductase, EC 1.3.1.26
   NADP + tetrahydrodipicolinate <=> NADPH + H+ + Dihydrodipicolinate  (cytosol)
   Genes: peg.2253

2. N6-Acetyl-LL-2,6-diaminoheptanedioate amidohydrolase, EC 3.5.1.47
   H2O + N-acetyl-LL-2,6-diaminopimelate <=> Acetate + LL-2,6-Diaminopimelate  (cytosol)
   Genes: dapE

3. LL-2,6-Diaminoheptanedioate 2-epimerase, EC 5.1.1.7
   LL-2,6-Diaminopimelate <=> meso-2,6-Diaminopimelate  (cytosol)
   Genes: dapF

4. meso-2,6-Diaminoheptanedioate carboxy-lyase, EC 4.1.1.20
   H+ + meso-2,6-Diaminopimelate => CO2 + L-Lysine  (cytosol)
   Genes: peg.2343